filtered-Reactions.tbl (DriesClose/Validation-PaRMMoSaHN): phosphatidylcholine biosynthesis I
Organism: an organism or community that the file does not name
3 reactions and 1 gene.

reaction | equation | compartment | EC | gene rule | PMID
rxn00751_c0: ATP:choline phosphotransferase | ATP + Choline → H+ + ADP + Phosphocholine | cytosol | 2.7.1.32 | EGBHEG_07590 | -
rxn01380_c0: CTP:choline-phosphate cytidylyltransferase | CTP + Phosphocholine ⇌ PPi + CDPcholine | cytosol | 2.7.7.15 | EGBHEG_07590 | -
rxn01885_c0: CTP:choline-phosphate cytidylyltransferase | CTP + 2-Trimethylaminoethylphosphonate ⇌ PPi + CMP-2-trimethylaminoethylphosphonate | cytosol | 2.7.7.15 | EGBHEG_07590 | -